Generated from BioCyc Pathway/Genome Database (bernardnguyen/RetSynth): PWY-6139, PWY-6145
Organism: an organism or community that the file does not name
3 reactions and 2 genes.

reaction | equation | compartment | EC | gene rule | PMID
N-ACETYLNEURAMINATE-SYNTHASE-RXN-PHOSPHO-ENOL-PYRUVATE/CPD-13462/WATER//CPD0-1123/Pi.52. | phosphoenolpyruvate + N-acetyl-alpha-D-mannosamine + H2O -> N-acetyl-beta-neuraminate + phosphate | CCO-CYTOSOL | 2.5.1.56 | (G-11114) or (G-10744) | -
N-ACETYLNEURAMINATE-SYNTHASE-RXN-PHOSPHO-ENOL-PYRUVATE/N-ACETYL-D-MANNOSAMINE/WATER//CPD0-1123/Pi.65. | phosphoenolpyruvate + N-acetyl-beta-D-mannosamine + H2O -> N-acetyl-beta-neuraminate + phosphate | CCO-CYTOSOL | 2.5.1.56 | (G-11114) or (G-10744) | -
phosphoenolpyruvate:N-acetyl-D-mannosamine C-(1-carboxyvinyl)transferase (phosphate-hydrolysing, 2-carboxy-2-oxoethyl-forming) | phosphoenolpyruvate + N-Acetyl-D-mannosamine + H2O -> N-acetyl-beta-neuraminate + phosphate | CCO-CYTOSOL | 2.5.1.56 | (G-11114) or (G-10744) | -